A KEGG organism pathway
Organism: Burkholderia pseudomallei BPC006 (Prokaryotes > Bacteria > Betaproteobacteria > Burkholderia)
Derived from the reference map by orthology, which does not show that the pathway is active here.
Only part of this genome's gene assignments is listed here.

Reactions:
* L-Tryptophan => L-Formylkynurenine. L-Tryptophan + Oxygen <=> L-Formylkynurenine (R00678, EC 1.13.11.11). Catalysed by tryptophan 2,3-dioxygenase: BPC006_I0885.
* 3-Hydroxyanthranilate => Cinnavalininate. 2 3-Hydroxyanthranilate + 4 Oxygen <=> Cinnavalininate + 2 Superoxide + 2 Hydrogen peroxide + 2 H+ (R02670, EC 1.11.1.21, 1.11.1.6). Catalysed by catalase: BPC006_II2941; catalase-peroxidase: BPC006_I3407.
* Indole-3-acetaldehyde => Indole-3-acetate. Indole-3-acetaldehyde + NAD+ + H2O <=> Indole-3-acetate + NADH + H+ (R02678, EC 1.2.1.3). Catalysed by aldehyde dehydrogenase (NAD+): BPC006_I1073, BPC006_I2229.
* (Indol-3-yl)acetamide => Indole-3-acetate. (Indol-3-yl)acetamide + H2O <=> Indole-3-acetate + Ammonia (R03096, EC 3.5.1.4). Catalysed by amidase: BPC006_I1312, BPC006_I3956, BPC006_II1267.
* 2-Oxoadipate => Glutaryl-CoA. 2-Oxoadipate + CoA + NAD+ <=> Glutaryl-CoA + CO2 + NADH + H+ (R01933, EC 1.2.1.-). Catalysed by dihydrolipoyl dehydrogenase: BPC006_I1824, BPC006_I2708, BPC006_II3011; 2-oxoglutarate dehydrogenase E2 component (dihydrolipoamide succinyltransferase): BPC006_I1823.
* Glutaryl-CoA => Crotonoyl-CoA. Glutaryl-CoA + Electron-transferring flavoprotein <=> Crotonoyl-CoA + Reduced electron-transferring flavoprotein + CO2 (R02488, EC 1.3.8.6). Catalysed by glutaryl-CoA dehydrogenase: BPC006_I3266.
* Crotonoyl-CoA => (S)-3-Hydroxybutanoyl-CoA. (S)-3-Hydroxybutanoyl-CoA <=> Crotonoyl-CoA + H2O (R03026, EC 4.2.1.17). Catalysed by enoyl-CoA hydratase: BPC006_I3625; 3-hydroxyacyl-CoA dehydrogenase / enoyl-CoA hydratase / 3-hydroxybutyryl-CoA epimerase: BPC006_I0072.
* (S)-3-Hydroxybutanoyl-CoA => Acetoacetyl-CoA. (S)-3-Hydroxybutanoyl-CoA + NAD+ <=> Acetoacetyl-CoA + NADH + H+ (R01975, EC 1.1.1.35). Catalysed by 3-hydroxyacyl-CoA dehydrogenase / enoyl-CoA hydratase / 3-hydroxybutyryl-CoA epimerase: BPC006_I0072.
* Acetoacetyl-CoA => Acetyl-CoA. 2 Acetyl-CoA <=> CoA + Acetoacetyl-CoA (R00238, EC 2.3.1.9). Catalysed by acetyl-CoA C-acetyltransferase: BPC006_I0071, BPC006_I0403, BPC006_I2241, BPC006_I2247, BPC006_I2374.
* 5-Hydroxyindoleacetaldehyde => 5-Hydroxyindoleacetate. 5-Hydroxyindoleacetaldehyde + NAD+ + H2O <=> 5-Hydroxyindoleacetate + H+ + NADH (R04903, EC 1.2.1.3). Catalysed by aldehyde dehydrogenase (NAD+): BPC006_I1073, BPC006_I2229.

This pathway is Tryptophan metabolism - Burkholderia pseudomallei BPC006.
KEGG pathway bpq00380
Class: Metabolism > Amino acid metabolism
